Lipopolysaccharide Biosynthesis / Recycling in Wenzhouxiangella marina
Subsystem of KBase model GCF_001187785.1, a genome-scale metabolic model of Wenzhouxiangella marina. It holds 10 reactions.
The model file names no subsystems; reactions are grouped by the subsystem or pathway that their identifiers have in BiGG, VMH, KEGG or MetaCyc, so a group may be only a fragment of its pathway.

- ATP + heptosyl-heptosyl-kdo2-lipidA → ADP + 4 H+ + phospho-heptosyl-heptosyl-kdo2-lipidA in the cytosol. LPS heptose kinase I (LPS core synthesis), no gene assigned.
- ADP-L-glycero-D-manno-heptose + phospho-heptosyl-heptosyl-kdo2-lipidA → ADP + heptosyl-phospho-heptosyl-heptosyl-kdo2-lipidA in the cytosol. heptosyltransferase III (LPS core synthesis), no gene assigned.
- ATP + heptosyl-phospho-heptosyl-heptosyl-kdo2-lipidA → ADP + H+ + phospho-heptosyl-phospho-heptosyl-heptosyl-kdo2-lipidA in the cytosol. LPS heptose kinase II (LPS core synthesis), no gene assigned.
- CMP-KDO + phospho-heptosyl-phospho-heptosyl-heptosyl-kdo2-lipidA → CMP + H+ + kdo-phospho-heptosyl-phospho-heptosyl-heptosyl-kdo2-lipidA in the cytosol. 3-deoxy-D-manno-octulosonic acid transferase III (LPS core biosynthesis), no gene assigned.
- 4 H+ + dTDP-rhamnose + kdo-phospho-heptosyl-phospho-heptosyl-heptosyl-kdo2-lipidA → dTDP + inner core oligosaccharide lipid A in the cytosol. rhamnosyltransferase I (LPS core biosynthesis), no gene assigned.
- UDP-glucose + inner core oligosaccharide lipid A → UDP + 4 H+ + glucosyl-inner core oligosaccharide lipid A in the cytosol. glucosyltransferase I (LPS core synthesis), no gene assigned.
- UDP-glucose + glucosyl-inner core oligosaccharide lipid A → UDP + galactosyl-glucosyl-inner core oligosaccharide lipid A in the cytosol. galactosyltransferase I (LPS core synthesis), no gene assigned.
- UDP-glucose + galactosyl-glucosyl-inner core oligosaccharide lipid A → UDP + glucosyl-galactosyl-glucosyl-inner core oligosaccharide lipid A in the cytosol. glucosyltransferase II (LPS core synthesis), no gene assigned.
- UDP-glucose + glucosyl-galactosyl-glucosyl-inner core oligosaccharide lipid A → UDP + glucosyl-glucosyl-galactosyl-glucosyl-inner core oligosaccharide lipid A in the cytosol. glucosyltransferase III (LPS core synthesis), no gene assigned.
- ADP-L-glycero-D-manno-heptose + glucosyl-glucosyl-galactosyl-glucosyl-inner core oligosaccharide lipid A → ADP + core oligosaccharide lipid A in the cytosol. heptosyltransferase IV (LPS core synthesis), no gene assigned.